MAG9 (Sahak212/metabolic_models): 4-sulfocatechol degradation
Organism: an organism or community that the file does not name
3 reactions and 1 gene.

1. 3-oxoadipate:NAD+ oxidoreductase (rxn02141_c0), EC 1.3.1.32
   H+ + NADH + Maleylacetate -> NAD + 3-Oxoadipate  (cytosol)
   Genes: contig_201_pilon_pilon_922838_921429

2. 3-oxoadipate:NADP+ oxidoreductase (rxn02142_c0), EC 1.3.1.32
   H+ + NADPH + Maleylacetate -> NADP + 3-Oxoadipate  (cytosol)
   Genes: contig_201_pilon_pilon_922838_921429

3. maleylacetate reductase (rxn16086_c0), EC 1.3.1.32
   H+ + NADH + 5-Methylmaleylacetate -> NAD + 2-Methyl-3-oxoadipate  (cytosol)
   Genes: contig_201_pilon_pilon_922838_921429